One subsystem of Nostoc-punctiforme (paromita98/RECONSTRUCTION-OF-GENOME-SCALE-METABOLIC-MODEL), a genome-scale metabolic model of Nostoc punctiforme: 34 reactions and 3 genes.

1. sn-Glycerol-3-phosphate:NAD+ 2-oxidoreductase, EC 1.1.1.8
   H+ + NADH + Glycerone-phosphate -> NAD + Glycerol-3-phosphate  (cytosol)
   Genes: NC_010628_1_1176935_1177840

2. sn-Glycerol-3-phosphate:NADP+ 2-oxidoreductase, EC 1.1.1.94
   H+ + NADPH + Glycerone-phosphate -> NADP + Glycerol-3-phosphate  (cytosol)
   Genes: NC_010628_1_1176935_1177840

3. Acyl-CoA:2-acyl-sn-glycerol-3-phosphate O-acyltransferase, EC 2.3.1.51
   Acyl-CoA + 2-Acyl-sn-glycerol 3-phosphate -> H+ + CoA + 1,2-diacyl-sn-glycerol 3-phosphate  (cytosol)
   Genes: NC_010628_1_4930731_4930063

4. CTP:phosphatidate cytidyltransferase, EC 2.7.7.41
   CTP + 1,2-diacyl-sn-glycerol 3-phosphate <-> PPi + H+ + CDP-diacylglycerol  (cytosol)
   Genes: NC_010628_1_7188014_7187178

5. 1-tetradecanoyl-sn-glycerol 3-phosphate O-acyltransferase (n-C12:0), EC 2.3.1.51
   H+ + Dodecanoyl-ACP + 1-dodecanoyl-sn-glycerol 3-phosphate -> ACP + 1,2-didodecanoyl-sn-glycerol 3-phosphate  (cytosol)
   Genes: NC_010628_1_4930731_4930063

6. 1-tetradecanoyl-sn-glycerol 3-phosphate O-acyltransferase (n-C14:0), EC 2.3.1.51
   H+ + Myristoyl-ACP + 1-tetradecanoyl-sn-glycerol 3-phosphate <-> ACP + 1,2-ditetradecanoyl-sn-glycerol 3-phosphate  (cytosol)
   Genes: NC_010628_1_4930731_4930063

7. CDP-diacylglycerol synthetase (n-C14:0), EC 2.7.7.41
   CTP + 1,2-ditetradecanoyl-sn-glycerol 3-phosphate -> PPi + H+ + CDP-1,2-ditetradecanoylglycerol  (cytosol)
   Genes: NC_010628_1_7188014_7187178

8. CDP-diacylglycerol synthetase (n-C12:0), EC 2.7.7.41
   CTP + 1,2-didodecanoyl-sn-glycerol 3-phosphate -> PPi + H+ + CDP-1,2-didodecanoylglycerol  (cytosol)
   Genes: NC_010628_1_7188014_7187178

9. 1-tetradec-7-enoyl-sn-glycerol 3-phosphate O-acyltransferase (n-C14:1), EC 2.3.1.51
   Tetradecenoyl-ACP + 1-tetradec-7-enoyl-sn-glycerol 3-phosphate -> ACP + 1,2-ditetradec-7-enoyl-sn-glycerol 3-phosphate  (cytosol)
   Genes: NC_010628_1_4930731_4930063

10. CDP-diacylglycerol synthetase (n-C14:1), EC 2.7.7.41
   CTP + 1,2-ditetradec-7-enoyl-sn-glycerol 3-phosphate -> PPi + H+ + CDP-1,2-ditetradec-7-enoylglycerol  (cytosol)
   Genes: NC_010628_1_7188014_7187178

11. 1-hexadecanoyl-sn-glycerol 3-phosphate O-acyltransferase (n-C16:0), EC 2.3.1.51
   Palmitoyl-ACP + 1-hexadecanoyl-sn-glycerol 3-phosphate -> ACP + 1,2-dihexadecanoyl-sn-glycerol 3-phosphate  (cytosol)
   Genes: NC_010628_1_4930731_4930063

12. CDP-diacylglycerol synthetase (n-C16:0), EC 2.7.7.41
   CTP + 1,2-dihexadecanoyl-sn-glycerol 3-phosphate -> PPi + H+ + CDP-1,2-dihexadecanoylglycerol  (cytosol)
   Genes: NC_010628_1_7188014_7187178

13. 1-hexadec-7-enoyl-sn-glycerol 3-phosphate O-acyltransferase (n-C16:1), EC 2.3.1.51
   Hexadecenoyl-ACP + 1-hexadec-9-enoyl-sn-glycerol 3-phosphate -> ACP + 1,2-dihexadec-9-enoyl-sn-glycerol 3-phosphate  (cytosol)
   Genes: NC_010628_1_4930731_4930063

14. CDP-diacylglycerol synthetase (n-C16:1), EC 2.7.7.41
   CTP + 1,2-dihexadec-9-enoyl-sn-glycerol 3-phosphate -> PPi + H+ + CDP-1,2-dihexadec-9-enoylglycerol  (cytosol)
   Genes: NC_010628_1_7188014_7187178

15. 1-octadecanoyl-sn-glycerol 3-phosphate O-acyltransferase (n-C18:0), EC 2.3.1.51
   H+ + Octadecanoyl-ACP + 1-octadecanoyl-sn-glycerol 3-phosphate -> ACP + 1,2-dioctadecanoyl-sn-glycerol 3-phosphate  (cytosol)
   Genes: NC_010628_1_4930731_4930063

16. CDP-diacylglycerol synthetase (n-C18:0), EC 2.7.7.41
   CTP + 1,2-dioctadecanoyl-sn-glycerol 3-phosphate -> PPi + H+ + CDP-1,2-dioctadecanoylglycerol  (cytosol)
   Genes: NC_010628_1_7188014_7187178

17. 1-octadec-7-enoyl-sn-glycerol 3-phosphate O-acyltransferase (n-C18:1), EC 2.3.1.51
   Octadecenoyl-ACP + 1-octadec-11-enoyl-sn-glycerol 3-phosphate -> ACP + 1,2-dioctadec-11-enoyl-sn-glycerol 3-phosphate  (cytosol)
   Genes: NC_010628_1_4930731_4930063

18. CDP-diacylglycerol synthetase (n-C18:1), EC 2.7.7.41
   CTP + 1,2-dioctadec-11-enoyl-sn-glycerol 3-phosphate -> PPi + H+ + CDP-1,2-dioctadec-11-enoylglycerol  (cytosol)
   Genes: NC_010628_1_7188014_7187178

19. palmitoyl-1-acylglycerol-3-phosphate O-acyltransferase, EC 2.3.1.51
   Palmitoyl-CoA + 1-hexadecanoyl-sn-glycerol 3-phosphate -> CoA + 1,2-dihexadecanoyl-sn-glycerol 3-phosphate  (cytosol)
   Genes: NC_010628_1_4930731_4930063

20. myristoyl-1-acylglycerol-3-phosphate O-acyltransferase, EC 2.3.1.51
   H+ + Myristoyl-CoA + 1-tetradecanoyl-sn-glycerol 3-phosphate -> CoA + 1,2-ditetradecanoyl-sn-glycerol 3-phosphate  (cytosol)
   Genes: NC_010628_1_4930731_4930063

21. stearoyl-1-acylglycerol-3-phosphate O-acyltransferase, EC 2.3.1.51
   H+ + strcoa + 1-octadecanoyl-sn-glycerol 3-phosphate -> CoA + 1,2-dioctadecanoyl-sn-glycerol 3-phosphate  (cytosol)
   Genes: NC_010628_1_4930731_4930063

22. isoheptadecanoyl-1-acylglycerol-3-phosphate O-acyltransferase, EC 2.3.1.51
   fa11coa + 1-isoheptadecanoyl-sn-glycerol 3-phosphate -> H+ + CoA + 1,2-diisoheptadecanoyl-sn-glycerol 3-phosphate  (cytosol)
   Genes: NC_010628_1_4930731_4930063

23. isoheptadecanoyl-phosphatidate cytidylyltransferase, EC 2.7.7.41
   CTP + 1,2-diisoheptadecanoyl-sn-glycerol 3-phosphate <-> PPi + H+ + CDP-1,2-diisoheptadecanoylglycerol  (cytosol)
   Genes: NC_010628_1_7188014_7187178

24. anteisoheptadecanoyl-1-acylglycerol-3-phosphate O-acyltransferase, EC 2.3.1.51
   fa12coa + 1-anteisoheptadecanoyl-sn-glycerol 3-phosphate -> H+ + CoA + 1,2-dianteisoheptadecanoyl-sn-glycerol 3-phosphate  (cytosol)
   Genes: NC_010628_1_4930731_4930063

25. anteisoheptadecanoyl-phosphatidate cytidylyltransferase, EC 2.7.7.41
   CTP + 1,2-dianteisoheptadecanoyl-sn-glycerol 3-phosphate <-> PPi + H+ + CDP-1,2-dianteisoheptadecanoylglycerol  (cytosol)
   Genes: NC_010628_1_7188014_7187178

26. isotetradecanoyl-1-acylglycerol-3-phosphate O-acyltransferase, EC 2.3.1.51
   fa1coa + 1-isotetradecanoyl-sn-glycerol 3-phosphate -> H+ + CoA + 1,2-diisotetradecanoyl-sn-glycerol 3-phosphate  (cytosol)
   Genes: NC_010628_1_4930731_4930063

27. isotetradecanoyl-phosphatidate cytidylyltransferase, EC 2.7.7.41
   CTP + 1,2-diisotetradecanoyl-sn-glycerol 3-phosphate <-> PPi + H+ + CDP-1,2-diisotetradecanoylglycerol  (cytosol)
   Genes: NC_010628_1_7188014_7187178

28. isopentadecanoyl-1-acylglycerol-3-phosphate O-acyltransferase, EC 2.3.1.51
   fa3coa + 1-isopentadecanoyl-sn-glycerol 3-phosphate -> H+ + CoA + 1,2-diisopentadecanoyl-sn-glycerol 3-phosphate  (cytosol)
   Genes: NC_010628_1_4930731_4930063

29. isopentadecanoyl-phosphatidate cytidylyltransferase, EC 2.7.7.41
   CTP + 1,2-diisopentadecanoyl-sn-glycerol 3-phosphate <-> PPi + H+ + CDP-1,2-diisopentadecanoylglycerol  (cytosol)
   Genes: NC_010628_1_7188014_7187178

30. anteisopentadecanoyl-1-acylglycerol-3-phosphate O-acyltransferase, EC 2.3.1.51
   fa4coa + 1-anteisopentadecanoyl-sn-glycerol 3-phosphate -> H+ + CoA + 1,2-dianteisopentadecanoyl-sn-glycerol 3-phosphate  (cytosol)
   Genes: NC_010628_1_4930731_4930063

31. anteisopentadecanoyl-phosphatidate cytidylyltransferase, EC 2.7.7.41
   CTP + 1,2-dianteisopentadecanoyl-sn-glycerol 3-phosphate <-> PPi + H+ + CDP-1,2-dianteisopentadecanoylglycerol  (cytosol)
   Genes: NC_010628_1_7188014_7187178

32. isohexadecanoyl-1-acylglycerol-3-phosphate O-acyltransferase, EC 2.3.1.51
   fa6coa + 1-isohexadecanoyl-sn-glycerol 3-phosphate -> H+ + CoA + 1,2-diisohexadecanoyl-sn-glycerol 3-phosphate  (cytosol)
   Genes: NC_010628_1_4930731_4930063

33. isohexadecanoyl-phosphatidate cytidylyltransferase, EC 2.7.7.41
   CTP + 1,2-diisohexadecanoyl-sn-glycerol 3-phosphate <-> PPi + H+ + CDP-1,2-diisohexadecanoylglycerol  (cytosol)
   Genes: NC_010628_1_7188014_7187178

34. CDP-2-O-(3'-hydroxy)geranyl-3-O-geranyl-sn-glycerol synthase, EC 2.7.7.41
   CTP + 2-O-(3’-hydroxy)geranyl-3-O-geranyl-sn-glycerol -> PPi + CDP-2-O-(3’-hydroxy)geranyl-3-O-geranyl-sn-glycerol  (cytosol)
   Genes: NC_010628_1_7188014_7187178

Genes: NC_010628_1_1176935_1177840, NC_010628_1_7188014_7187178, NC_010628_1_4930731_4930063

Subsystem: CDP-diacylglycerol biosynthesis I